One subsystem of Ca_iYZ766_16-Jun-2014 (riyeyan/iCac-F1ATPase), a genome-scale metabolic model of Clostridium acetobutylicum ATCC 824: 8 reactions and 6 genes.

1. Erythrose 4 phosphate dehydrogenase, EC 1.2.1.72
   D-Erythrose 4-phosphate + H2O + NAD+ <=> 4-Phospho-D-erythronate + 2 H+ + NADH  (cytoplasm)
   Genes: CAC0709

2. Erythronate 4 phosphate 4per dehydrogenase, EC 1.1.1.290
   4-Phospho-D-erythronate + NAD+ <=> H+ + NADH + 2-Oxo-3-hydroxy-4-phosphobutanoate  (cytoplasm)
   Genes: CAC0015

3. O Phospho 4 hydroxy L threonine2 oxoglutarate aminotransferase, EC 2.6.1.52
   L-Glutamate + 2-Oxo-3-hydroxy-4-phosphobutanoate <=> 2-Oxoglutarate + O-Phospho-4-hydroxy-L-threonine  (cytoplasm)

4. O Phospho 4 hydroxy L threonine phospholyase adding water, EC 4.2.3.1
   H2O + H+ + O-Phospho-4-hydroxy-L-threonine => 4-hydroxy-L-threonine + Orthophosphate  (cytoplasm)
   Genes: CAC0999

5. ATP pyridoxal 5 phosphotransferase, EC 2.7.1.35
   ATP + Pyridoxamine => ADP + Pyridoxamine phosphate  (cytoplasm)
   Genes: CAC1622

6. R07456
   D-Glyceraldehyde 3-phosphate + L-Glutamine + H+ + D-Ribulose 5-phosphate => L-Glutamate + 3 H2O + Orthophosphate + Pyridoxal phosphate  (cytoplasm)
   Genes: CAC0595 and CAC0594

7. ATP pyridoxal 5 phosphotransferase, EC 2.7.1.35
   ATP + Pyridoxal => ADP + Pyridoxal phosphate  (cytoplasm)
   Genes: CAC1622

8. ATP pyridoxine 5 phosphotransferase, EC 2.7.1.35
   ATP + Pyridoxine => ADP + Pyridoxine phosphate  (cytoplasm)
   Genes: CAC1622

Subsystem: Vitamin B6 metabolism